# Metabolic pathways - Burkholderia gladioli ATCC 10248 (part 7 of 10)
KEGG pathway bgo01100
Organism: Burkholderia gladioli ATCC 10248 (Prokaryotes > Bacteria > Betaproteobacteria > Burkholderia)
Projected from a reference pathway through KEGG orthologs, so not all of it need apply to this organism.

Further reactions
Poly-beta-hydroxybutyrate <=> (R)-3-((R)-3-Hydroxybutanoyloxy)butanoate. Poly-beta-hydroxybutyrate + H2O <=> Poly[(R)-3-hydroxybutanoate]x + (R)-3-((R)-3-Hydroxybutanoyloxy)butanoate (R05118, EC 3.1.1.75). Catalysed by poly(3-hydroxybutyrate) depolymerase: phaZ (BM43_527).
Crotonoyl-CoA <=> Butanoyl-CoA. Butanoyl-CoA + NAD+ <=> Crotonoyl-CoA + NADH + H+ (R01171, EC 1.3.1.44). Catalysed by enoyl-[acyl-carrier protein] reductase / trans-2-enoyl-CoA reductase (NAD+): BM43_6471.
3-Oxopropanoate <=> beta-Alanine. L-Alanine + 3-Oxopropanoate <=> Pyruvate + beta-Alanine (R00907, EC 2.6.1.18). Catalysed by beta-alanine--pyruvate transaminase: BM43_5027.
3-Oxopropanoate <=> beta-Alanine. beta-Alanine + 2-Oxoglutarate <=> 3-Oxopropanoate + L-Glutamate (R00908, EC 2.6.1.19). Catalysed by 4-aminobutyrate aminotransferase: gabT.
Propanoyl-CoA <=> 2-Methylacetoacetyl-CoA. Propanoyl-CoA + Acetyl-CoA <=> CoA + 2-Methylacetoacetyl-CoA (R00927, EC 2.3.1.16). Catalysed by acetyl-CoA acyltransferase: BM43_921.
Propanoyl-CoA <=> Enzyme N6-(S-propyldihydrolipoyl)lysine. Propanoyl-CoA + Enzyme N6-(dihydrolipoyl)lysine <=> CoA + Enzyme N6-(S-propyldihydrolipoyl)lysine (R10998, EC 2.3.1.168). Catalysed by 2-oxoisovalerate dehydrogenase E2 component (dihydrolipoyl transacylase): bkdB.
2-Chloro-3-oxoadipate <=> 2,5-Dichloro-4-oxohex-2-enedioate. 2,5-Dichloro-4-oxohex-2-enedioate + 2 NADH + 2 H+ <=> 2-Chloro-3-oxoadipate + Hydrochloric acid + 2 NAD+ (R06848, EC 1.3.1.32). Catalysed by maleylacetate reductase: macA (BM43_4097), macA (BM43_5583).
2,5-Dichloro-4-oxohex-2-enedioate <=> 2,5-Dichloro-carboxymethylenebut-2-en-4-olide. 2,5-Dichloro-carboxymethylenebut-2-en-4-olide + H2O <=> 2,5-Dichloro-4-oxohex-2-enedioate (R06835, EC 3.1.1.45). Catalysed by carboxymethylenebutenolidase: BM43_1611, clcD (BM43_4149), BM43_5808, BM43_6769.
Fumarate <=> L-Aspartate. L-Aspartate <=> Fumarate + Ammonia (R00490, EC 4.3.1.1). Catalysed by aspartate ammonia-lyase: BM43_3794.
L-Glutamate <=> L-Glutamine. L-Glutamine + H2O <=> L-Glutamate + Ammonia (R00256, EC 3.5.1.2, 3.5.1.38, 6.3.5.5). Catalysed by glutaminase: glsA (BM43_6031); carbamoyl-phosphate synthase large subunit: carB; carbamoyl-phosphate synthase small subunit: carA; glutamin-(asparagin-)ase: ansB (BM43_2101).
L-Glutamate <=> D-Glutamate (R00260, EC 5.1.1.3). Catalysed by glutamate racemase: murI (BM43_326).
2-Oxoglutarate <=> L-Glutamate. 2 L-Glutamate + NADP+ <=> L-Glutamine + 2-Oxoglutarate + NADPH + H+ (R00114, EC 1.4.1.13). Catalysed by glutamate synthase (NADPH) large chain: BM43_1750; glutamate synthase (NADPH) small chain: gltD.
L-Glutamate <=> (S)-1-Pyrroline-5-carboxylate. (S)-1-Pyrroline-5-carboxylate + NAD+ + 2 H2O <=> L-Glutamate + NADH + H+ (R00707, EC 1.2.1.88). Catalysed by RHH-type transcriptional regulator, proline utilization regulon repressor / proline dehydrogenase / delta 1-pyrroline-5-carboxylate dehydrogenase: BM43_1492.
2-Oxoglutarate <=> L-Glutamate. L-Glutamate + NAD+ + H2O <=> 2-Oxoglutarate + Ammonia + NADH + H+ (R00243, EC 1.4.1.3). Catalysed by glutamate dehydrogenase (NAD(P)+): BM43_1986.
Glyoxylate <=> 2-Hydroxy-3-oxopropanoate. 2 Glyoxylate <=> 2-Hydroxy-3-oxopropanoate + CO2 (R00013, EC 4.1.1.47). Catalysed by tartronate-semialdehyde synthase: gcl (BM43_3668).
Glyoxylate <=> Glycolate. Glycolate + NADP+ <=> Glyoxylate + NADPH + H+ (R00465, EC 1.1.1.79). Catalysed by glyoxylate/hydroxypyruvate/2-ketogluconate reductase: BM43_2404, ghrB, BM43_4070; glyoxylate/hydroxypyruvate reductase: BM43_1159, BM43_1686, BM43_4425, BM43_5772.
(4R)-4-Hydroxy-2-oxoglutarate <=> L-erythro-4-Hydroxyglutamate. L-erythro-4-Hydroxyglutamate + 2-Oxoglutarate <=> (4R)-4-Hydroxy-2-oxoglutarate + L-Glutamate (R05052, EC 2.6.1.1). Catalysed by aspartate aminotransferase: BM43_4073, BM43_4607.
L-erythro-4-Hydroxyglutamate <=> L-1-Pyrroline-3-hydroxy-5-carboxylate. L-1-Pyrroline-3-hydroxy-5-carboxylate + NAD+ + 2 H2O <=> L-erythro-4-Hydroxyglutamate + NADH + H+ (R04444, EC 1.2.1.88). Catalysed by RHH-type transcriptional regulator, proline utilization regulon repressor / proline dehydrogenase / delta 1-pyrroline-5-carboxylate dehydrogenase: BM43_1492.
L-erythro-4-Hydroxyglutamate <=> L-1-Pyrroline-3-hydroxy-5-carboxylate. L-1-Pyrroline-3-hydroxy-5-carboxylate + NADP+ + 2 H2O <=> L-erythro-4-Hydroxyglutamate + NADPH + H+ (R04445, EC 1.2.1.88). Catalysed by RHH-type transcriptional regulator, proline utilization regulon repressor / proline dehydrogenase / delta 1-pyrroline-5-carboxylate dehydrogenase: BM43_1492.
L-erythro-4-Hydroxyglutamate <=> L-4-Hydroxyglutamate semialdehyde. L-erythro-4-Hydroxyglutamate + NADH + H+ <=> L-4-Hydroxyglutamate semialdehyde + NAD+ + H2O (R05051, EC 1.2.1.88). Catalysed by RHH-type transcriptional regulator, proline utilization regulon repressor / proline dehydrogenase / delta 1-pyrroline-5-carboxylate dehydrogenase: BM43_1492.
(4R)-4-Hydroxy-2-oxoglutarate <=> L-erythro-4-Hydroxyglutamate. D-Aspartate + (4R)-4-Hydroxy-2-oxoglutarate <=> Oxaloacetate + L-erythro-4-Hydroxyglutamate (R05053, EC 2.6.1.21). Catalysed by D-alanine transaminase: BM43_1097.
Glyoxylate <=> Glycolate. Glycolate + Acceptor <=> Glyoxylate + Reduced acceptor (R00476, EC 1.1.99.14). Catalysed by glycolate dehydrogenase FAD-linked subunit: BM43_2048; glycolate dehydrogenase FAD-binding subunit: BM43_2047; glycolate dehydrogenase iron-sulfur subunit: BM43_2046.
Glycolaldehyde <=> Glycolate. Glycolaldehyde + NAD+ + H2O <=> Glycolate + NADH + H+ (R01333, EC 1.2.1.21). Catalysed by lactaldehyde dehydrogenase / glycolaldehyde dehydrogenase: aldA (BM43_4172).
Pyridoxine <=> Pyridoxine phosphate. ATP + Pyridoxine <=> ADP + Pyridoxine phosphate (R01909, EC 2.7.1.35). Catalysed by pyridoxine kinase: BM43_2472.
Hydroxypyruvate <=> 2-Hydroxy-3-oxopropanoate (R01394, EC 5.3.1.22). Catalysed by hydroxypyruvate isomerase: hyi (BM43_3669).
Glycine <=> L-2-Amino-3-oxobutanoic acid. Acetyl-CoA + Glycine <=> CoA + L-2-Amino-3-oxobutanoic acid (R00371, EC 2.3.1.29). Catalysed by glycine C-acetyltransferase: kbl (BM43_6735).
Glycine <=> L-Threonine. L-Threonine <=> Glycine + Acetaldehyde (R00751, EC 4.1.2.48). Catalysed by threonine aldolase: ltaA (BM43_1206), ltaA (BM43_2873), BM43_4866, psald (BM43_5541), ltaE (BM43_6580).
L-Threonine <=> L-2-Amino-3-oxobutanoic acid. L-Threonine + NAD+ <=> L-2-Amino-3-oxobutanoic acid + NADH + H+ (R01465, EC 1.1.1.103). Catalysed by threonine 3-dehydrogenase: tdh (BM43_6736).
alpha-Aminopropiononitrile <=> Alanine. alpha-Aminopropiononitrile + 2 H2O <=> Alanine + Ammonia (R03542, EC 3.5.5.1). Catalysed by nitrilase: BM43_1566, BM43_4867, BM43_7200.
gamma-Amino-gamma-cyanobutanoate <=> Glutamate. gamma-Amino-gamma-cyanobutanoate + 2 H2O <=> Glutamate + Ammonia (R01887, EC 3.5.5.1). Catalysed by nitrilase: BM43_1566, BM43_4867, BM43_7200.
L-Aspartate <=> D-Aspartate (R00491, EC 5.1.1.13). Catalysed by aspartate racemase: BM43_3470, BM43_7182.
Pyruvate <=> (S)-Lactate. (S)-Lactate + 2 Ferricytochrome c <=> Pyruvate + 2 Ferrocytochrome c + 2 H+ (R00196, EC 1.1.2.3). Catalysed by L-lactate dehydrogenase (cytochrome): BM43_4473, BM43_6417.
Acetate <=> Acetyl adenylate. ATP + Acetate <=> Diphosphate + Acetyl adenylate (R00316, EC 6.2.1.1). Catalysed by acetyl-CoA synthetase: BM43_2745, acs, BM43_4508.
Acetyl adenylate <=> Acetyl-CoA. Acetyl adenylate + CoA <=> AMP + Acetyl-CoA (R00236, EC 6.2.1.1). Catalysed by acetyl-CoA synthetase: BM43_2745, acs, BM43_4508.
Acetaldehyde <=> Acetate. Acetaldehyde + NAD+ + H2O <=> Acetate + NADH + H+ (R00710, EC 1.2.1.3). Catalysed by aldehyde dehydrogenase (NAD+): BM43_2944, BM43_4017, BM43_4438, BM43_4646, BM43_614, BM43_6264.
Acetaldehyde <=> Acetate. Acetaldehyde + NADP+ + H2O <=> Acetate + NADPH + H+ (R00711, EC 1.2.1.-). Catalysed by aldehyde dehydrogenase: acoD (BM43_1505), acoD (BM43_4452).
Acetaldehyde <=> Phosphonoacetaldehyde. Phosphonoacetaldehyde + H2O <=> Acetaldehyde + Orthophosphate (R00747, EC 3.11.1.1). Catalysed by phosphonoacetaldehyde hydrolase: phnX (BM43_6455).
Phosphonoacetate <=> Acetate. Phosphonoacetate + H2O <=> Acetate + Orthophosphate (R00318, EC 3.11.1.2). Catalysed by phosphonoacetate hydrolase: phnA (BM43_4195), phnA (BM43_444).
(S)-Lactate <=> Lactoyl-CoA. Lactoyl-CoA + Propanoate <=> (S)-Lactate + Propanoyl-CoA (R01449, EC 2.8.3.1). Catalysed by propionate CoA-transferase: BM43_6058, BM43_6354, BM43_6948.
Methylglyoxal <=> Pyruvate. Methylglyoxal + NAD+ + H2O <=> Pyruvate + NADH + H+ (R00203, EC 1.2.1.22). Catalysed by lactaldehyde dehydrogenase / glycolaldehyde dehydrogenase: aldA.
Pyruvate <=> (R)-Lactate. (R)-Lactate + 2 Ferricytochrome c <=> Pyruvate + 2 Ferrocytochrome c + 2 H+ (R00197, EC 1.1.2.4). Catalysed by D-lactate dehydrogenase (cytochrome): BM43_2049.
Acetyl phosphate <=> Acetate. Acetyl phosphate + H2O <=> Acetate + Orthophosphate (R00317, EC 3.6.1.7). Catalysed by acylphosphatase: acyP (BM43_6643).
Pyruvate <=> Acetyl-CoA. Pyruvate + CoA + NAD+ <=> Acetyl-CoA + CO2 + NADH + H+ (R00209, EC 1.2.1.104). Catalysed by pyruvate dehydrogenase E1 component: aceE (BM43_259), aceE (BM43_4557); dihydrolipoyl dehydrogenase: lpdA, lpdV; pyruvate dehydrogenase E2 component (dihydrolipoyllysine-residue acetyltransferase): aceF (BM43_258).
Pyruvate <=> (R)-Lactate. (R)-Lactate + NAD+ <=> Pyruvate + NADH + H+ (R00704, EC 1.1.1.28). Catalysed by D-lactate dehydrogenase (quinone): BM43_6525.
Pyruvate <=> L-Cysteine. L-Cysteine + H2O <=> Hydrogen sulfide + Pyruvate + Ammonia (R00782, EC 4.4.1.13). Catalysed by cysteine-S-conjugate beta-lyase: metC.
L-Cystine <=> Thiocysteine. L-Cystine + H2O <=> Pyruvate + Ammonia + Thiocysteine (R02408, EC 4.4.1.13). Catalysed by cysteine-S-conjugate beta-lyase: metC.
L-Cysteate <=> 3-Sulfopyruvate. L-Cysteate + 2-Oxoglutarate <=> 3-Sulfopyruvate + L-Glutamate (R02433, EC 2.6.1.1). Catalysed by aspartate aminotransferase: BM43_4073, BM43_4607.
L-Cysteate <=> Pyruvate. L-Cysteate + H2O <=> Pyruvate + HSO3- + Ammonia (R07634, EC 4.4.1.25). Catalysed by L-cysteate sulfo-lyase: BM43_4559.
Pyruvate <=> D-Alanine. D-Alanine + 2-Oxoglutarate <=> Pyruvate + D-Glutamate (R01148, EC 2.6.1.21). Catalysed by D-alanine transaminase: BM43_1097.
D-Alanine <=> D-Alanyl-D-alanine. ATP + 2 D-Alanine <=> ADP + Orthophosphate + D-Alanyl-D-alanine (R01150, EC 6.3.2.4). Catalysed by D-alanine-D-alanine ligase: BM43_1892, BM43_3961.
Pyruvate <=> D-Alanine. D-Amino acid + Pyruvate <=> 2-Oxo acid + D-Alanine (R01344, EC 2.6.1.21). Catalysed by D-alanine transaminase: BM43_1097.
Pyruvate <=> Mercaptopyruvate. Mercaptopyruvate + Thioredoxin <=> Hydrogen sulfide + Pyruvate + Thioredoxin disulfide (R03105, EC 2.8.1.2). Catalysed by thiosulfate/3-mercaptopyruvate sulfurtransferase: BM43_5807.
L-Cysteine <=> D-Cysteine (R00903, EC 5.1.1.10). Catalysed by amino-acid racemase: BM43_266.
Pyruvate <=> Acetate. Pyruvate + Ubiquinone + H2O <=> Acetate + Ubiquinol + CO2 (R03145, EC 1.2.5.1). Catalysed by pyruvate dehydrogenase (quinone): BM43_5080, BM43_6821.
3-Sulfinylpyruvate <=> 3-Sulfino-L-alanine. 3-Sulfino-L-alanine + 2-Oxoglutarate <=> 3-Sulfinylpyruvate + L-Glutamate (R02619, EC 2.6.1.1). Catalysed by aspartate aminotransferase: BM43_4073, BM43_4607.
3-Sulfino-L-alanine <=> Sulfur dioxide. 3-Sulfino-L-alanine <=> L-Alanine + Sulfur dioxide (R00863, EC 4.1.1.12). Catalysed by aspartate 4-decarboxylase: aspD (BM43_966).
L-Cysteine + [Enzyme]-cysteine <=> [Enzyme]-S-sulfanylcysteine. [Enzyme]-cysteine + L-Cysteine <=> [Enzyme]-S-sulfanylcysteine + L-Alanine (R07460, EC 2.8.1.7). Catalysed by cysteine desulfurase: iscS (BM43_248), iscS (BM43_36), iscS (BM43_4486).
Pyruvate <=> (R)-Lactate. (R)-Lactate + Quinone <=> Pyruvate + Hydroquinone (R11591, EC 1.1.5.12). Catalysed by D-lactate dehydrogenase (quinone): BM43_6525.
Mercaptopyruvate <=> L-Cysteine. L-Cysteine + 2-Oxoglutarate <=> Mercaptopyruvate + Glutamate (R00896, EC 2.6.1.1). Catalysed by aspartate aminotransferase: BM43_4073, BM43_4607.
Phosphoenolpyruvate <=> Pyruvate. Nucleoside triphosphate + Pyruvate <=> NDP + Phosphoenolpyruvate (R02320, EC 2.7.1.40). Catalysed by pyruvate kinase: pyk.
Oxaloacetate <=> L-Aspartate. L-Aspartate + H2O + Oxygen <=> Oxaloacetate + Ammonia + Hydrogen peroxide (R00357, EC 1.4.3.16). Catalysed by L-aspartate oxidase: nadB.
2-Oxoglutarate <=> Succinyl-CoA. 2-Oxoglutarate + CoA + NAD+ <=> Succinyl-CoA + CO2 + NADH + H+ (R08549, EC 1.2.1.105). Catalysed by 2-oxoglutarate dehydrogenase E1 component: sucA; dihydrolipoyl dehydrogenase: lpdA, lpdV; 2-oxoglutarate dehydrogenase E2 component (dihydrolipoamide succinyltransferase): sucB.
D-Glutamate <=> D-Glutamine. D-Glutamine + H2O <=> D-Glutamate + Ammonia (R01579, EC 3.5.1.2, 3.5.1.38). Catalysed by glutaminase: glsA; glutamin-(asparagin-)ase: ansB.
L-Glutamine <=> D-Glutamine (R00579, EC 5.1.1.10). Catalysed by amino-acid racemase: BM43_266.
(3S)-Citramalyl-CoA <=> (S)-2-Methylmalate. Succinyl-CoA + (S)-2-Methylmalate <=> Succinate + (3S)-Citramalyl-CoA (R03154, EC 2.8.3.22). Catalysed by itaconate CoA-transferase: BM43_2915.
trans,trans-Farnesyl diphosphate <=> Squalene. 2 trans,trans-Farnesyl diphosphate + NADPH + H+ <=> Squalene + 2 Diphosphate + NADP+ (R06223, EC 2.5.1.21). Catalysed by farnesyl-diphosphate farnesyltransferase: BM43_6592.
Long-chain acyl-[acyl-carrier protein] <=> 5'-Methylthioadenosine. Acyl-[acyl-carrier protein] + S-Adenosyl-L-methionine <=> Acyl-carrier protein + 5'-Methylthioadenosine + N-Acyl-L-homoserine lactone (R08940, EC 2.3.1.184). Catalysed by acyl homoserine lactone synthase: BM43_89.
5'-Methylthioadenosine <=> 5'-S-Methyl-5'-thioinosine. 5'-Methylthioadenosine + H2O <=> 5'-S-Methyl-5'-thioinosine + Ammonia (R09660, EC 3.5.4.31). Catalysed by 5-methylthioadenosine/S-adenosylhomocysteine deaminase: BM43_4031, BM43_4104.
Succinate semialdehyde <=> 2,4-Dihydroxyhept-2-enedioate. Succinate semialdehyde + Pyruvate <=> 2,4-Dihydroxyhept-2-enedioate (R01647, EC 4.1.2.52). Catalysed by 4-hydroxy-2-oxoheptanedioate aldolase: hpaI (BM43_4937).
2-Methylpropanoyl-CoA <=> 2-Methylprop-2-enoyl-CoA. 2-Methylpropanoyl-CoA + Acceptor <=> 2-Methylprop-2-enoyl-CoA + Reduced acceptor (R02661, EC 1.3.8.7). Catalysed by acyl-CoA dehydrogenase: BM43_2916, BM43_365, BM43_5706, BM43_5880, BM43_78.
2-Methylprop-2-enoyl-CoA <=> (S)-3-Hydroxyisobutyryl-CoA. 2-Methylprop-2-enoyl-CoA + H2O <=> (S)-3-Hydroxyisobutyryl-CoA (R04224, EC 4.2.1.17). Catalysed by enoyl-CoA hydratase: BM43_1871, BM43_5782.
(S)-3-Hydroxyisobutyrate <=> (S)-Methylmalonate semialdehyde. (S)-3-Hydroxyisobutyrate + NAD+ <=> (S)-Methylmalonate semialdehyde + NADH + H+ (R05066, EC 1.1.1.31). Catalysed by 3-hydroxyisobutyrate dehydrogenase: BM43_2714, mmsB (BM43_2726), mmsB (BM43_4510), BM43_6265, BM43_7078.
(S)-Methylmalonate semialdehyde <=> Propanoyl-CoA. (S)-Methylmalonate semialdehyde + CoA + NAD+ <=> Propanoyl-CoA + CO2 + NADH + H+ (R00935, EC 1.2.1.27). Catalysed by malonate-semialdehyde dehydrogenase (acetylating) / methylmalonate-semialdehyde dehydrogenase: mmsA.
(S)-Methylmalonate semialdehyde <=> Methylmalonate. (S)-Methylmalonate semialdehyde + NAD+ + H2O <=> Methylmalonate + NADH + H+ (R03869, EC 1.2.1.3). Catalysed by aldehyde dehydrogenase (NAD+): BM43_2944, BM43_4017, BM43_4438, BM43_4646, BM43_614, BM43_6264.
(S)-Methylmalonate semialdehyde <=> L-3-Aminoisobutanoate. L-Alanine + (S)-Methylmalonate semialdehyde <=> Pyruvate + L-3-Aminoisobutanoate (R04187, EC 2.6.1.18). Catalysed by beta-alanine--pyruvate transaminase: BM43_5027.
2-Methylpropanoyl-CoA <=> [Dihydrolipoyllysine-residue (2-methylpropanoyl)transferase] S-(2-methylpropanoyl)dihydrolipoyllysine. 2-Methylpropanoyl-CoA + Enzyme N6-(dihydrolipoyl)lysine <=> CoA + [Dihydrolipoyllysine-residue (2-methylpropanoyl)transferase] S-(2-methylpropanoyl)dihydrolipoyllysine (R02662, EC 2.3.1.168). Catalysed by 2-oxoisovalerate dehydrogenase E2 component (dihydrolipoyl transacylase): bkdB.
D-Phenylalanine <=> Phenylpyruvate. D-Phenylalanine + H2O + Quinone <=> Phenylpyruvate + Ammonia + Hydroquinone (R01374, EC 1.4.5.1). Catalysed by D-amino-acid dehydrogenase: BM43_2102, BM43_2360.
Phenylpyruvate <=> 2-Hydroxyphenylacetate. Phenylpyruvate + Oxygen <=> 2-Hydroxyphenylacetate + CO2 (R01372, EC 1.13.11.27). Catalysed by 4-hydroxyphenylpyruvate dioxygenase: hppD, BM43_5165.
D-Phenylalanine <=> Phenylpyruvate. D-Phenylalanine + 2-Oxoglutarate <=> Phenylpyruvate + D-Glutamate (R01582, EC 2.6.1.21). Catalysed by D-alanine transaminase: BM43_1097.
2-Phenylacetamide <=> Phenylacetic acid. 2-Phenylacetamide + H2O <=> Phenylacetic acid + Ammonia (R02540, EC 3.5.1.4). Catalysed by amidase: amiE (BM43_129), pam (BM43_4220), BM43_4517, BM43_4656, BM43_4793.
Benzene-1,2,4-triol <=> 2-Maleylacetate. Benzene-1,2,4-triol + Oxygen <=> 2-Maleylacetate (R03891, EC 1.13.11.37). Catalysed by hydroxyquinol 1,2-dioxygenase: BM43_4098, pnpC (BM43_5582).
Benzene-1,2,4-triol <=> 3-Hydroxy-cis,cis-muconate. Benzene-1,2,4-triol + Oxygen <=> 3-Hydroxy-cis,cis-muconate (R04061, EC 1.13.11.37). Catalysed by hydroxyquinol 1,2-dioxygenase: BM43_4098, pnpC.
2,5-Dihydroxybenzoate <=> Maleylpyruvate. 2,5-Dihydroxybenzoate + Oxygen <=> Maleylpyruvate (R02656, EC 1.13.11.4). Catalysed by gentisate 1,2-dioxygenase: gtdA (BM43_4137).
3-Fumarylpyruvate <=> Fumarate + Pyruvate. 3-Fumarylpyruvate + H2O <=> Fumarate + Pyruvate (R01085, EC 3.7.1.20, 3.7.1.5). Catalysed by acylpyruvate hydrolase: BM43_4102, BM43_5746; fumarylpyruvate hydrolase: BM43_5105.
L-Phenylalanine <=> N-Acetyl-L-phenylalanine. Acetyl-CoA + L-Phenylalanine <=> CoA + N-Acetyl-L-phenylalanine (R00693, EC 2.3.1.53). Catalysed by L-phenylalanine/L-methionine N-acetyltransferase: BM43_6686, BM43_6687.
L-Phenylalanine <=> 2-Phenylacetamide. L-Phenylalanine + Oxygen <=> 2-Phenylacetamide + CO2 (R00698, EC 1.11.1.21). Catalysed by catalase-peroxidase: katG (BM43_6569).
L-Phenylalanine <=> L-Tyrosine. Tetrahydrobiopterin + L-Phenylalanine + Oxygen <=> Dihydrobiopterin + L-Tyrosine + H2O (R01795, EC 1.14.16.1). Catalysed by phenylalanine-4-hydroxylase: phhA (BM43_1459).
4-Hydroxyphenylglyoxylate <=> L-4-Hydroxyphenylglycine. 4-Hydroxyphenylglyoxylate + L-Tyrosine <=> L-4-Hydroxyphenylglycine + 3-(4-Hydroxyphenyl)pyruvate (R06626, EC 2.6.1.103). Catalysed by (S)-3,5-dihydroxyphenylglycine transaminase: BM43_2883.
4-Hydroxyphenylacetate <=> 3,4-Dihydroxyphenylacetate. 4-Hydroxyphenylacetate + Oxygen + NADH + H+ <=> 3,4-Dihydroxyphenylacetate + NAD+ + H2O (R02698, EC 1.14.14.9). Catalysed by flavin reductase (NADH): BM43_5956.
Mandelonitrile <=> Prunasin. Prunasin + H2O <=> Mandelonitrile + D-Glucose (R02558, EC 3.2.1.21). Catalysed by beta-glucosidase: BM43_4113, BM43_6329.
Prunasin <=> Amygdalin. Prunasin + D-Glucose <=> Amygdalin + H2O (R02985, EC 3.2.1.21). Catalysed by beta-glucosidase: BM43_4113, BM43_6329.
Quercetin <=> Isoquercitrin. Isoquercitrin + H2O <=> Quercetin + beta-D-Glucose (R13065, EC 3.2.1.21). Catalysed by beta-glucosidase: BM43_4113, BM43_6329.
Feruloyl-CoA <=> 4-Hydroxy-3-methoxyphenyl-beta-hydroxypropanoyl-CoA. Feruloyl-CoA + H2O <=> 4-Hydroxy-3-methoxyphenyl-beta-hydroxypropanoyl-CoA (R05772, EC 4.1.2.61). Catalysed by feruloyl-CoA hydratase/lyase: BM43_7003.
4-Hydroxy-3-methoxyphenyl-beta-hydroxypropanoyl-CoA <=> 4-Hydroxy-3-methoxy-benzaldehyde. 4-Hydroxy-3-methoxyphenyl-beta-hydroxypropanoyl-CoA <=> 4-Hydroxy-3-methoxy-benzaldehyde + Acetyl-CoA (R05773, EC 4.1.2.61). Catalysed by feruloyl-CoA hydratase/lyase: BM43_7003.
4-Hydroxy-3-methoxy-benzaldehyde <=> Vanillate. 4-Hydroxy-3-methoxy-benzaldehyde + NAD+ + H2O <=> Vanillate + NADH + H+ (R05699, EC 1.2.1.67). Catalysed by vanillin dehydrogenase: BM43_5084.
Ferulate <=> Feruloyl-CoA. Ferulate + CoA + ATP <=> Feruloyl-CoA + Products of ATP breakdown (R05744, EC 6.2.1.34). Catalysed by trans-feruloyl-CoA synthase: BM43_7005.
4-Coumaryl alcohol <=> p-Hydroxyphenyl lignin (R04007, EC 1.11.1.21). Catalysed by catalase-peroxidase: katG.
Coniferyl alcohol <=> Guaiacyl lignin (R02596, EC 1.11.1.21). Catalysed by catalase-peroxidase: katG.
Sinapyl alcohol <=> Syringyl lignin (R03919, EC 1.11.1.21). Catalysed by catalase-peroxidase: katG.
Itaconate <=> Itaconyl-CoA. ATP + Itaconate + CoA <=> ADP + Orthophosphate + Itaconyl-CoA (R02404, EC 6.2.1.5). Catalysed by succinyl-CoA synthetase alpha subunit: sucD; succinyl-CoA synthetase beta subunit: sucC.
Itaconate <=> Itaconyl-CoA. Succinyl-CoA + Itaconate <=> Succinate + Itaconyl-CoA (R02407, EC 2.8.3.-). Catalysed by itaconate CoA-transferase: BM43_2915.
Glycerone phosphate <=> Methylglyoxal. Glycerone phosphate <=> Methylglyoxal + Orthophosphate (R01016, EC 4.2.3.3). Catalysed by methylglyoxal synthase: mgsA (BM43_428).
2-Deoxy-5-keto-D-gluconic acid 6-phosphate <=> 2-Deoxy-5-keto-D-gluconic acid. 2-Deoxy-5-keto-D-gluconic acid + ATP <=> 2-Deoxy-5-keto-D-gluconic acid 6-phosphate + ADP (R05661, EC 2.7.1.92). Catalysed by 5-dehydro-2-deoxygluconokinase: BM43_2963.
D-Ribulose 5-phosphate <=> D-Ribulose. ATP + D-Ribulose <=> ADP + D-Ribulose 5-phosphate (R01526, EC 2.7.1.47). Catalysed by D-ribulokinase: BM43_7282.
D-Ribulose <=> Ribitol. Ribitol + NAD+ <=> D-Ribulose + NADH + H+ (R01895, EC 1.1.1.56). Catalysed by ribitol 2-dehydrogenase: rbtD (BM43_7283).
GTP <=> Guanosine 3'-diphosphate 5'-triphosphate. ATP + GTP <=> AMP + Guanosine 3'-diphosphate 5'-triphosphate (R00429, EC 2.7.6.5). Catalysed by GTP pyrophosphokinase: BM43_3007; GTP diphosphokinase / guanosine-3',5'-bis(diphosphate) 3'-diphosphatase: BM43_2292.
Guanosine 3'-diphosphate 5'-triphosphate <=> Guanosine 3',5'-bis(diphosphate). Guanosine 3'-diphosphate 5'-triphosphate + H2O <=> Guanosine 3',5'-bis(diphosphate) + Orthophosphate (R03409, EC 3.6.1.11, 3.6.1.40). Catalysed by exopolyphosphatase / guanosine-5'-triphosphate,3'-diphosphate pyrophosphatase: BM43_2687.
Guanosine 3',5'-bis(diphosphate) <=> GDP. Guanosine 3',5'-bis(diphosphate) + H2O <=> GDP + Diphosphate (R00336, EC 3.1.7.2). Catalysed by GTP diphosphokinase / guanosine-3',5'-bis(diphosphate) 3'-diphosphatase: BM43_2292.
GDP <=> GTP. GTP + Pyruvate <=> GDP + Phosphoenolpyruvate (R00430, EC 2.7.1.40). Catalysed by pyruvate kinase: pyk.
Guanosine <=> Guanine. Guanosine + H2O <=> Guanine + D-Ribose (R01677, EC 3.2.2.1). Catalysed by purine nucleosidase: BM43_1629.
Guanine <=> GMP. GMP + Diphosphate <=> Guanine + 5-Phospho-alpha-D-ribose 1-diphosphate (R01229, EC 2.4.2.8). Catalysed by hypoxanthine phosphoribosyltransferase: BM43_1919.
Xanthosine <=> Xanthine. Xanthosine + H2O <=> Xanthine + D-Ribose (R02143, EC 3.2.2.1). Catalysed by purine nucleosidase: BM43_1629.
Xanthine <=> Xanthosine 5'-phosphate. Xanthosine 5'-phosphate + Diphosphate <=> Xanthine + 5-Phospho-alpha-D-ribose 1-diphosphate (R02142, EC 2.4.2.8). Catalysed by hypoxanthine phosphoribosyltransferase: BM43_1919.
Xanthosine 5'-phosphate <=> Xanthosine. Xanthosine 5'-phosphate + H2O <=> Xanthosine + Orthophosphate (R02719, EC 3.1.3.5). Catalysed by 5'/3'-nucleotidase: surE.
dGTP <=> dGMP. dGTP + H2O <=> dGMP + Diphosphate (R01855, EC 3.6.1.-). Catalysed by XTP/dITP diphosphohydrolase: rdgB (BM43_2287).
dGTP <=> Deoxyguanosine. dGTP + H2O <=> Deoxyguanosine + Triphosphate (R01856, EC 3.1.5.1). Catalysed by dGTPase: dgt (BM43_1742).
Deoxyguanosine <=> dGMP. dGMP + H2O <=> Deoxyguanosine + Orthophosphate (R01968, EC 3.1.3.5). Catalysed by 5'/3'-nucleotidase: surE.
Dihydrofolate <=> Folate. Dihydrofolate + NAD+ <=> Folate + NADH + H+ (R02235, EC 1.5.1.3). Catalysed by dihydrofolate reductase: dfrA, BM43_3338.
Folate <=> Tetrahydrofolate. Tetrahydrofolate + 2 NAD+ <=> Folate + 2 NADH + 2 H+ (R00937, EC 1.5.1.3). Catalysed by dihydrofolate reductase: dfrA, BM43_3338.
Tetrahydrofolate <=> 10-Formyltetrahydrofolate. 10-Formyltetrahydrofolate + H2O <=> Formate + Tetrahydrofolate (R00944, EC 3.5.1.10). Catalysed by formyltetrahydrofolate deformylase: purU (BM43_4055), purU (BM43_4475), purU (BM43_982).
Folinic acid <=> 5,10-Methenyltetrahydrofolate. ATP + Folinic acid + H+ <=> ADP + Orthophosphate + 5,10-Methenyltetrahydrofolate (R02301, EC 6.3.3.2). Catalysed by 5-formyltetrahydrofolate cyclo-ligase: BM43_1259.
Tetrahydrofolate <=> 10-Formyltetrahydrofolate. L-Methionyl-tRNA + 10-Formyltetrahydrofolate <=> Tetrahydrofolate + N-Formylmethionyl-tRNA (R03940, EC 2.1.2.9). Catalysed by methionyl-tRNA formyltransferase: fmt (BM43_1351), BM43_3649.
Tetrahydrofolate <=> 5,10-Methenyltetrahydrofolate. 5'-Phosphoribosylglycinamide + 5,10-Methenyltetrahydrofolate + H2O <=> 5'-Phosphoribosyl-N-formylglycinamide + Tetrahydrofolate (R04326, EC 2.1.2.2). Catalysed by phosphoribosylglycinamide formyltransferase 1: purN.
Folate <=> Tetrahydrofolate. Tetrahydrofolate + 2 NADP+ <=> Folate + 2 NADPH + 2 H+ (R00940, EC 1.5.1.3). Catalysed by dihydrofolate reductase: dfrA, BM43_3338.
Dihydrofolate <=> Folate. Dihydrofolate + NADP+ <=> Folate + NADPH + H+ (R02236, EC 1.5.1.3). Catalysed by dihydrofolate reductase: dfrA, BM43_3338.
L-Methionine <=> Methanethiol. O-Acetyl-L-homoserine + Methanethiol <=> L-Methionine + Acetate (R00651, EC 2.5.1.49). Catalysed by O-acetylhomoserine (thiol)-lyase: BM43_5022.
Thiosulfate <=> Sulfite. Thiosulfate + Cyanide ion <=> Sulfite + Thiocyanate (R01931, EC 2.8.1.1). Catalysed by thiosulfate/3-mercaptopyruvate sulfurtransferase: BM43_5807.
P1,P4-Bis(5'-adenosyl)tetraphosphate <=> ADP. P1,P4-Bis(5'-adenosyl)tetraphosphate + H2O <=> 2 ADP (R00125, EC 3.6.1.41). Catalysed by bis(5'-nucleosyl)-tetraphosphatase (symmetrical): apaH (BM43_2168).
AMP <=> Adenine. AMP + H2O <=> Adenine + D-Ribose 5-phosphate (R00182, EC 3.2.2.4). Catalysed by AMP nucleosidase: amn (BM43_5814).
AMP <=> Adenosine. ATP + Adenosine <=> ADP + AMP (R00185, EC 2.7.1.20). Catalysed by adenosine kinase: BM43_1928.
Adenosine <=> Adenine. Adenosine + H2O <=> Adenine + D-Ribose (R01245, EC 3.2.2.1). Catalysed by purine nucleosidase: BM43_1629.
Adenosine <=> Adenine. Adenosine + Orthophosphate <=> Adenine + alpha-D-Ribose 1-phosphate (R01561, EC 2.4.2.1). Catalysed by purine-nucleoside/S-methyl-5'-thioadenosine phosphorylase / adenosine deaminase: BM43_3587.
AMP <=> Adenine. AMP + Diphosphate <=> Adenine + 5-Phospho-alpha-D-ribose 1-diphosphate (R00190, EC 2.4.2.7). Catalysed by adenine phosphoribosyltransferase: apt (BM43_985).
3',5'-Cyclic AMP <=> AMP. 3',5'-Cyclic AMP + H2O <=> AMP (R00191, EC 3.1.4.53). Catalysed by 3',5'-cyclic-AMP phosphodiesterase: BM43_2525, BM43_6437.
dATP <=> dADP. dATP + Pyruvate <=> dADP + Phosphoenolpyruvate (R01138, EC 2.7.1.40). Catalysed by pyruvate kinase: pyk.
dADP <=> dAMP. ATP + dAMP <=> ADP + dADP (R01547, EC 2.7.4.3). Catalysed by adenylate kinase: adk.
dAMP <=> Deoxyadenosine. dAMP + H2O <=> Deoxyadenosine + Orthophosphate (R02088, EC 3.1.3.5). Catalysed by 5'/3'-nucleotidase: surE.
Dimethyl sulfone <=> Methanesulfonic acid. Dimethyl sulfone + 2 Reduced FMN + 2 Oxygen <=> Methanesulfonic acid + Formaldehyde + 2 FMN + 2 H2O (R10203, EC 1.14.14.35). Catalysed by dimethylsulfone monooxygenase: sfnG (BM43_4541).
Methanesulfonic acid <=> Sulfite. Methanesulfonic acid + Reduced FMN + Oxygen <=> FMN + Sulfite + H2O + Formaldehyde (R10206, EC 1.14.14.34, 1.14.14.5). Catalysed by FMN reductase: BM43_4261, msuE (BM43_5297); alkanesulfonate monooxygenase: ssuD (BM43_3152), BM43_3311, BM43_5990, BM43_7406.
L-Methionine <=> Methanethiol. L-Methionine + H2O <=> Methanethiol + Ammonia + 2-Oxobutanoate (R00654, EC 4.4.1.11). Catalysed by methionine-gamma-lyase: BM43_6452.
L-Methionine <=> L-Methionine S-oxide. L-Methionine + Thioredoxin disulfide + H2O <=> L-Methionine S-oxide + Thioredoxin (R02025, EC 1.8.4.14). Catalysed by L-methionine (R)-S-oxide reductase: BM43_2456.
Cob(I)yrinate a,c diamide <=> Adenosyl cobyrinate a,c diamide. Cob(I)yrinate a,c diamide + ATP <=> Adenosyl cobyrinate a,c diamide + Triphosphate (R05220, EC 2.5.1.17). Catalysed by cob(I)alamin adenosyltransferase: BM43_2050; cob(I)alamin adenosyltransferase: cobO.
1-(5'-Phosphoribosyl)-5-amino-4-imidazolecarboxamide <=> 5-Amino-4-imidazolecarboxyamide. 1-(5'-Phosphoribosyl)-5-amino-4-imidazolecarboxamide + Diphosphate <=> 5-Amino-4-imidazolecarboxyamide + 5-Phospho-alpha-D-ribose 1-diphosphate (R04378, EC 2.4.2.7). Catalysed by adenine phosphoribosyltransferase: apt.
Inosine <=> Hypoxanthine. Inosine + H2O <=> Hypoxanthine + D-Ribose (R01770, EC 3.2.2.1). Catalysed by purine nucleosidase: BM43_1629.
Hypoxanthine <=> Adenine. Adenine + H2O <=> Hypoxanthine + Ammonia (R01244, EC 3.5.4.2). Catalysed by adenine deaminase: add (BM43_2309).
IMP <=> Hypoxanthine. IMP + Diphosphate <=> Hypoxanthine + 5-Phospho-alpha-D-ribose 1-diphosphate (R01132, EC 2.4.2.8). Catalysed by hypoxanthine phosphoribosyltransferase: BM43_1919.
Dimethylallyl diphosphate <=> tRNA containing 6-isopentenyladenosine. Dimethylallyl diphosphate + tRNA adenine <=> Diphosphate + tRNA containing 6-isopentenyladenosine (R01122, EC 2.5.1.75). Catalysed by tRNA dimethylallyltransferase: miaA (BM43_2075).
